One subsystem of ecoli (jotech/gapseq), a genome-scale metabolic model of an organism or community that the file does not name: 8 reactions and 20 genes.

1. L-lysine carboxy-lyase (cadaverine-forming), EC 4.1.1.18
   H+ + L-Lysine => CO2 + Cadaverine  (cytosol)
   Genes: NP_414728.1 or NP_415220.1 or NP_417440.4 or NP_418541.2 or NP_418555.1

2. 3-aminopropanal:NAD+ oxidoreductase, EC 1.2.1.19
   2 H+ + NADH + beta-Alanine <=> H2O + NAD + 3-Aminopropanal  (cytosol)
   Genes: NP_414846.1 or NP_415757.1 or NP_415816.1 or NP_415903.4 or NP_415933.1 or NP_415961.1 or NP_416042.2 or NP_417147.1 or NP_418045.4

3. putrescine:2-oxoglutarate aminotransferase, EC 2.6.1.82
   2-Oxoglutarate + Putrescine => L-Glutamate + 4-Aminobutanal  (cytosol)
   Genes: NP_417544.5

4. 5-Aminopentanoate:2-oxoglutarate aminotransferase, EC 2.6.1.48
   2-Oxoglutarate + 5-Aminopentanoate <=> L-Glutamate + 5-Oxopentanoate  (cytosol)
   Genes: NP_415818.1 or NP_416262.1 or NP_417148.1 or NP_417818.1

5. glutarate-semialdehyde:NAD+ oxidoreductase, EC 1.2.1.20
   H2O + NAD + 5-Oxopentanoate <=> 2 H+ + NADH + Glutarate  (cytosol)
   Genes: NP_414846.1 or NP_415816.1 or NP_415903.4 or NP_415933.1 or NP_415961.1 or NP_416042.2 or NP_416260.1 or NP_417147.1 or NP_418045.4

6. 4-aminobutanal:NAD+ 1-oxidoreductase, EC 1.2.1.19
   H2O + NAD + 4-Aminobutanal => 2 H+ + NADH + GABA  (cytosol)
   Genes: NP_414846.1 or NP_415757.1 or NP_415816.1 or NP_415903.4 or NP_415933.1 or NP_415961.1 or NP_416042.2 or NP_417147.1 or NP_418045.4

7. rxn05118, EC 2.6.1.82
   4-Aminobutanal <=> H2O + 1-Pyrroline  (cytosol)
   Genes: NP_417544.5

8. 1-pyrroline dehydrogenase, EC 1.2.1.19
   2 H2O + NAD + 1-Pyrroline => 2 H+ + NADH + GABA  (cytosol)
   Genes: NP_414846.1 or NP_415816.1 or NP_415903.4 or NP_415933.1 or NP_415961.1 or NP_416042.2 or NP_417147.1 or NP_418045.4

Genes: NP_414728.1, NP_415220.1, NP_417440.4, NP_418541.2, NP_418555.1, NP_414846.1, NP_415757.1, NP_415816.1, NP_415903.4, NP_415933.1, NP_415961.1, NP_416042.2, NP_417147.1, NP_418045.4, NP_417544.5, NP_415818.1, NP_416262.1, NP_417148.1, NP_417818.1, NP_416260.1

Subsystem: L-lysine degradation I